One subsystem of SRR9222265.asm1 (Gibbons-Lab/2021_microbiome_course_data), a genome-scale metabolic model of an organism or community that the file does not name: 5 reactions and 10 genes.
The model file names no subsystems; reactions are grouped by the subsystem or pathway that their identifiers have in BiGG, VMH, KEGG or MetaCyc, so a group may be only a fragment of its pathway.

1. FRD5, EC 1.3.99.1
   Fumarate + Menaquinol 6 => Menaquinone 6 + Succinate  (cytosol)
   Genes: k141_110_130

2. 2-oxoglutarate synthase (rev), EC 1.2.7.3
   2-Oxoglutarate + CoA + Oxidized ferredoxin => H+ + CO2 + Reduced ferredoxin + Succinyl-CoA  (cytosol)
   Genes: k141_108_45 and k141_108_46

3. Pyruvate carboxylase, EC 6.4.1.1
   ATP + Bicarbonate + Pyruvate => ADP + H+ + Oxaloacetate + Phosphate  (cytosol)
   Genes: k141_101_51 or k141_145_182 or k141_263_83 or (k141_101_51 and k141_145_183)

4. Pyruvate dehydrogenase (dihydrolipoamide dehydrogenase) reversible, EC 1.8.1.4
   Dihydrolipoamide + NAD+ => H+ + Lipoamide + NADH  (cytosol)
   Genes: k141_110_113 or k141_1_597 or k141_241_90

5. Oxoglutarate dehydrogenase (lipoamide), EC 1.2.4.2
   2-Oxoglutarate + H+ + Lipoamide <=> CO2 + S Succinyldihydrolipoamide  (cytosol)

Subsystem: TCA cycle